Fatty acid biosynthesis in Saccharomyces cerevisiae S288C
Subsystem of The Consensus Genome-Scale Metabolic Model of Yeast (cltorrealba/DC_dFBA_Zenteno), a genome-scale metabolic model of Saccharomyces cerevisiae S288C. It holds 46 reactions and 15 genes.

- acetyl-CoA + ATP + bicarbonate => ADP + H+ + malonyl-CoA + phosphate in the mitochondrion. acetyl-Coa carboxylase (EC 6.3.4.14, 6.4.1.2), encoded by HFA1. PMID 14761959. KEGG R00742; MetaNetX MNXR95219.
- malonyl-CoA + ACP1 <=> carboxyacetyl-ACP + CoA in the mitochondrion. malonyl-CoA-ACP transacylase (EC 2.3.1.39), encoded by ACP1 and MCT1. PMID 15387819. KEGG R01626; MetaNetX MNXR101421.
- acetyl-ACP + carboxyacetyl-ACP + H+ => CO2 + ACP1 + acetoacetyl-ACP in the mitochondrion. B-ketoacyl-ACP synthase (acetoacetyl-ACP) (EC 2.3.1.41), encoded by CEM1 and ACP1. PMID 8412701.
- acetyl-CoA + ACP1 <=> acetyl-ACP + CoA in the mitochondrion. acetyl-CoA ACP transacylase, encoded by ACP1. PMID 15387819. KEGG R01624; MetaNetX MNXR95376.
- H+ + NADPH + acetoacetyl-ACP => NADP(+) + 3-hydroxybutanoyl-ACP in the mitochondrion. 3-oxoacyl-ACP reductase (3-hydroxybutanoyl-ACP) (EC 1.1.1.100), encoded by OAR1. PMID 9388293.
- 3-hydroxybutanoyl-ACP <=> H2O + trans-but-2-enoyl-ACP in the mitochondrion. 3-hydroxyacyl-thioester dehydratase (trans-but-2-enoyl-ACP) (EC 4.2.1.-), encoded by HTD2. PMID 15387819.
- carboxyacetyl-ACP + H+ + butanoyl-ACP => CO2 + ACP1 + 3-oxo-hexanoyl-ACP in the mitochondrion. B-ketoacyl-ACP synthase (3-oxo-hexanoyl-ACP) (EC 2.3.1.41), encoded by CEM1 and ACP1. PMID 8412701.
- H+ + NADPH + 3-oxo-hexanoyl-ACP => NADP(+) + 3-hydroxyhexanoyl-ACP in the mitochondrion. 3-oxoacyl-ACP reductase (3-hydroxyhexanoyl-ACP) (EC 1.1.1.100), encoded by OAR1. PMID 9388293.
- 3-hydroxyhexanoyl-ACP <=> H2O + trans-hex-2-enoyl-ACP in the mitochondrion. 3-hydroxyacyl-thioester dehydratase (trans-hex-2-enoyl-ACP) (EC 4.2.1.-), encoded by HTD2. PMID 15387819.
- carboxyacetyl-ACP + H+ + hexanoyl-ACP => CO2 + ACP1 + 3-oxo-octanoyl-ACP in the mitochondrion. B-ketoacyl-ACP synthase (3-oxo-octanoyl-ACP) (EC 2.3.1.41), encoded by CEM1 and ACP1. PMID 8412701.
- H+ + NADPH + 3-oxo-octanoyl-ACP => NADP(+) + 3-hydroxyoctanoyl-ACP in the mitochondrion. 3-oxoacyl-ACP reductase (3-hydroxyoctanoyl-ACP) (EC 1.1.1.100), encoded by OAR1. PMID 9388293. MetaNetX MNXR137225. MetaNetX ID curated (PR #220)
- 3-hydroxyoctanoyl-ACP <=> H2O + trans-oct-2-enoyl-ACP in the mitochondrion. 3-hydroxyacyl-thioester dehydratase (trans-oct-2-enoyl-ACP) (EC 4.2.1.-), encoded by HTD2. PMID 15387819. MetaNetX MNXR137214. MetaNetX ID curated (PR #220)
- acetyl-CoA + ATP + bicarbonate => ADP + H+ + malonyl-CoA + phosphate in the cytoplasm. acetyl-CoA carboxylase, reaction (EC 6.3.4.14), encoded by BPL1 and ACC1. KEGG R00742; MetaNetX MNXR95219.
- acetyl-CoA + 21 H+ + 7 malonyl-CoA + 14 NADPH => 7 CO2 + 7 CoA + 7 H2O + 14 NADP(+) + palmitoyl-CoA in the cytoplasm. fatty-acyl-CoA synthase (n-C16:0CoA) (EC 2.3.1.86), encoded by FAS1 and FAS2. PMID 22345606.
- acetyl-CoA + 24 H+ + 8 malonyl-CoA + 16 NADPH => 8 CO2 + 8 CoA + 8 H2O + 16 NADP(+) + stearoyl-CoA in the cytoplasm. fatty-acyl-CoA synthase (n-C18:0CoA) (EC 2.3.1.86), encoded by FAS1 and FAS2. PMID 22345606.
- ATP + CoA + decanoate <=> AMP + decanoyl-CoA + diphosphate in the peroxisome. fatty-acid--CoA ligase (decanoate) (EC 6.2.1.3), encoded by FAA2. MetaNetX MNXR118203.
- ATP + CoA + laurate <=> AMP + diphosphate + lauroyl-CoA in the peroxisome. fatty-acid--CoA ligase (dodecanoate) (EC 6.2.1.3), encoded by FAA2. MetaNetX MNXR120051.
- ATP + CoA + palmitate <=> AMP + diphosphate + palmitoyl-CoA in the peroxisome. fatty-acid--CoA ligase (hexadecanoate) (EC 6.2.1.3), encoded by FAA2. KEGG R01280; MetaNetX MNXR99153.
- ATP + CoA + octanoate <=> AMP + diphosphate + octanoyl-CoA in the peroxisome. fatty-acid--CoA ligase (octanoate) (EC 6.2.1.3), encoded by FAA2. MetaNetX MNXR99205.
- ATP + CoA + myristate <=> AMP + diphosphate + myristoyl-CoA in the peroxisome. fatty-acid--CoA ligase (tetradecanoate) (EC 6.2.1.3), encoded by FAA2. MetaNetX MNXR126663.
- CoA + ATP + laurate <=> lauroyl-CoA + AMP + diphosphate in the endoplasmic reticulum membrane. fatty-acid--CoA ligase (dodecanoate), ER membrane (EC 6.2.1.3), encoded by FAA1. PMID 22345606. MetaNetX MNXR120051.
- CoA + ATP + myristate <=> myristoyl-CoA + AMP + diphosphate in the endoplasmic reticulum membrane. fatty-acid--CoA ligase (tetradecanoate), ER membrane (EC 6.2.1.3), encoded by FAA4 or FAA1. PMID 22345606. MetaNetX MNXR126663.
- CoA + ATP + palmitate <=> palmitoyl-CoA + AMP + diphosphate in the endoplasmic reticulum membrane. fatty-acid--CoA ligase (hexadecanoate), ER membrane (EC 6.2.1.3), encoded by FAA4 or FAA1. PMID 22345606. KEGG R01280; MetaNetX MNXR99153.
- CoA + ATP + palmitoleate <=> palmitoleoyl-CoA(4-) + AMP + diphosphate in the endoplasmic reticulum membrane. fatty-acid--CoA ligase (hexadecenoate), ER membrane (EC 6.2.1.3), encoded by FAA4 or FAA1. PMID 22345606. MetaNetX MNXR126667.
- CoA + ATP + stearate <=> stearoyl-CoA + AMP + diphosphate in the endoplasmic reticulum membrane. fatty-acid--CoA ligase (octadecanoate), ER membrane (EC 6.2.1.3), encoded by FAA4 or FAA1. PMID 22345606. MetaNetX MNXR99164.
- CoA + ATP + oleate <=> oleoyl-CoA + AMP + diphosphate in the endoplasmic reticulum membrane. fatty-acid--CoA ligase (octadecenoate), ER membrane (EC 6.2.1.3), encoded by FAA4 or FAA1. PMID 22345606. MetaNetX MNXR122919.
- CoA + ATP + laurate <=> diphosphate + AMP + lauroyl-CoA in the lipid particle. fatty-acid--CoA ligase (dodecanoate), lipid particle (EC 6.2.1.3), encoded by FAA1. PMID 22345606. MetaNetX MNXR120051.
- CoA + ATP + myristate <=> diphosphate + AMP + myristoyl-CoA in the lipid particle. fatty-acid--CoA ligase (tetradecanoate), lipid particle (EC 6.2.1.3), encoded by FAA4 or FAA1. PMID 22345606. MetaNetX MNXR126663.
- CoA + ATP + palmitate <=> diphosphate + AMP + palmitoyl-CoA in the lipid particle. fatty-acid--CoA ligase (hexadecanoate), lipid particle (EC 6.2.1.3), encoded by FAA4 or FAA1. PMID 22345606. KEGG R01280; MetaNetX MNXR99153.
- CoA + ATP + palmitoleate <=> diphosphate + AMP + palmitoleoyl-CoA(4-) in the lipid particle. fatty-acid--CoA ligase (hexadecenoate), lipid particle (EC 6.2.1.3), encoded by FAA4 or FAA1. PMID 22345606. MetaNetX MNXR126667.
- CoA + ATP + stearate <=> diphosphate + AMP + stearoyl-CoA in the lipid particle. fatty-acid--CoA ligase (octadecanoate), lipid particle (EC 6.2.1.3), encoded by FAA4 or FAA1. PMID 22345606. MetaNetX MNXR99164.
- CoA + ATP + oleate <=> diphosphate + AMP + oleoyl-CoA in the lipid particle. fatty-acid--CoA ligase (octadecenoate), lipid particle (EC 6.2.1.3), encoded by FAA4 or FAA1. PMID 22345606. MetaNetX MNXR122919.
- ATP + CoA + palmitoleate <=> AMP + diphosphate + palmitoleoyl-CoA(4-) in the peroxisome. fatty-acid--CoA ligase (hexadecenoate), peroxisome (EC 6.2.1.3), encoded by FAA2. PMID 22345606. MetaNetX MNXR126667.
- ATP + CoA + stearate <=> AMP + diphosphate + stearoyl-CoA in the peroxisome. fatty-acid--CoA ligase (octadecanoate), peroxisome (EC 6.2.1.3), encoded by FAA2. PMID 22345606. MetaNetX MNXR99164.
- ATP + CoA + oleate <=> AMP + diphosphate + oleoyl-CoA in the peroxisome. fatty-acid--CoA ligase (octadecenoate), peroxisome (EC 6.2.1.3), encoded by FAA2. PMID 22345606. MetaNetX MNXR122919.
- ATP + CoA + arachidate <=> AMP + diphosphate + icosanoyl-CoA in the cell envelope. fatty-acid--CoA ligase (arachidate), cell envelope (EC 6.2.1.3), encoded by FAA3. PMID 22345606.
- ATP + CoA + behenate <=> AMP + diphosphate + docosanoyl-CoA in the cell envelope. fatty-acid--CoA ligase (behenate), cell envelope (EC 6.2.1.3), encoded by FAA3. PMID 22345606.
- ATP + CoA + lignoceric acid <=> AMP + diphosphate + tetracosanoyl-CoA in the cell envelope. fatty-acid--CoA ligase (lignoceric acid), cell envelope (EC 6.2.1.3), encoded by FAA3. PMID 22345606. MetaNetX MNXR126665.
- ATP + CoA + cerotic acid <=> AMP + diphosphate + hexacosanoyl-CoA in the cell envelope. fatty-acid--CoA ligase (cerotic acid), cell envelope (EC 6.2.1.3), encoded by FAA3. PMID 22345606. MetaNetX MNXR128076.
- CoA + ATP + behenate <=> docosanoyl-CoA + AMP + diphosphate in the endoplasmic reticulum membrane. fatty-acid--CoA ligase (behenate), ER membrane, encoded by FAT1. PMID 22345606.
- CoA + ATP + lignoceric acid <=> tetracosanoyl-CoA + AMP + diphosphate in the endoplasmic reticulum membrane. fatty-acid--CoA ligase (lignoceric acid), ER membrane, encoded by FAT1. PMID 22345606. MetaNetX MNXR126665.
- CoA + ATP + cerotic acid <=> hexacosanoyl-CoA + AMP + diphosphate in the endoplasmic reticulum membrane. fatty-acid--CoA ligase (cerotic acid), ER membrane, encoded by FAT1. PMID 22345606. MetaNetX MNXR128076.
- CoA + ATP + behenate <=> diphosphate + AMP + docosanoyl-CoA in the lipid particle. fatty-acid--CoA ligase (behenate), lipid particle, encoded by FAT1. PMID 22345606.
- CoA + ATP + lignoceric acid <=> diphosphate + AMP + tetracosanoyl-CoA in the lipid particle. fatty-acid--CoA ligase (lignoceric acid), lipid particle, encoded by FAT1. PMID 22345606. MetaNetX MNXR126665.
- CoA + ATP + cerotic acid <=> diphosphate + AMP + hexacosanoyl-CoA in the lipid particle. fatty-acid--CoA ligase (cerotic acid), lipid particle, encoded by FAT1. PMID 22345606. MetaNetX MNXR128076.
- ATP + CoA + (9Z,12Z)-octadecadienoate => AMP + diphosphate + trans-2,cis-9-octadecadienoyl-CoA in the cytoplasm. long-chain-fatty-acid---CoA ligase (EC 6.2.1.3), encoded by FAA1 or FAA2 or FAA4 or FAA3. MetaNetX MNXR99175. metabolites observed in metabolomics data (PR #156)

Genes: ACP1, HFA1, BPL1, ACC1, FAA2, MCT1, FAS1, FAS2, CEM1, OAR1, HTD2, FAA1, FAA4, FAA3, FAT1